Pentose phosphate pathway in Helicobacter pylori GAM121Aii
Subsystem of AGORA2 Helicobacter pylori GAM121Aii, a genome-scale metabolic model of Helicobacter pylori GAM121Aii, version 2.01. It holds 19 reactions and 15 genes.
Reactions are grouped by the subsystem they have in other AGORA2 strains.

1. arabinose isomerase, EC 5.3.1.3
   D-Arabinose <-> D-ribulose  (cytoplasm)

2. D-ribulokinase (reversible), EC 2.7.1.16, 2.7.1.47
   ATP + D-ribulose <-> ADP + proton + D-ribulose 5-phosphate(2-)  (cytoplasm)
   Genes: HMPREF1402_RS02880

3. Ribulose 5-Phosphate 3-Epimerase, EC 5.1.3.1
   D-ribulose 5-phosphate(2-) <-> D-xylulose 5-phosphate(2-)  (cytoplasm)
   Genes: WP_025453761.1 or HMPREF1402_RS03030

4. D-xylulose-5-phosphate:thiamin diphosphate glycolaldehydetransferase
   proton + Thiamine diphosphate + D-xylulose 5-phosphate(2-) <-> alpha,beta-Dihydroxyethyl-ThDP + Glyceraldehyde 3-phosphate  (cytoplasm)
   Genes: WP_025453785.1

5. Transaldolase, EC 2.2.1.2
   Glyceraldehyde 3-phosphate + Sedoheptulose 7-phosphate <-> D-Erythrose 4-phosphate + D-Fructose 6-phosphate  (cytoplasm)
   Genes: 1159030.3.376_41.peg

6. Sedoheptulose 1,7-bisphosphate D-glyceraldehyde-3-phosphate-lyase, EC 4.1.2.13
   Sedoheptulose 1,7-bisphosphate <-> Dihydroxyacetone phosphate + D-Erythrose 4-phosphate  (cytoplasm)
   Genes: HMPREF1402_RS05550

7. Transketolase, EC 2.2.1.1
   D-Erythrose 4-phosphate + D-xylulose 5-phosphate(2-) <-> D-Fructose 6-phosphate + Glyceraldehyde 3-phosphate  (cytoplasm)
   Genes: 1159030.3.866_42.peg

8. Transketolase, EC 2.2.1.1
   alpha-D-Ribose 5-phosphate + D-xylulose 5-phosphate(2-) <-> Glyceraldehyde 3-phosphate + Sedoheptulose 7-phosphate  (cytoplasm)
   Genes: 1159030.3.866_42.peg

9. beta-D-Glucose-6-phosphateNADP+ 1-oxoreductase, EC 1.1.1.49
   beta-D-glucose 6-phosphate + Nicotinamide adenine dinucleotide phosphate <-> 6-phospho-D-glucono-1,5-lactone + proton + Nicotinamide adenine dinucleotide phosphate - reduced  (cytoplasm)
   Genes: 1159030.3.259_46.peg

10. Glucose 6-Phosphate Dehydrogenase, EC 1.1.1.363, 1.1.1.49
   D-Glucose 6-phosphate + Nicotinamide adenine dinucleotide phosphate <-> 6-phospho-D-glucono-1,5-lactone + proton + Nicotinamide adenine dinucleotide phosphate - reduced  (cytoplasm)
   Genes: 1159030.3.259_46.peg

11. 6-Phosphogluconolactonase, EC 3.1.1.31
   6-phospho-D-glucono-1,5-lactone + Water -> 6-Phospho-D-gluconate + proton  (cytoplasm)
   Genes: 1159030.3.260_31.peg

12. 6-phosphogluconate dehydratase, EC 4.2.1.12
   6-Phospho-D-gluconate -> 2-Dehydro-3-deoxy-D-gluconate 6-phosphate + Water  (cytoplasm)
   Genes: 1159030.3.258_2.peg

13. 2-dehydro-3-deoxy-phosphogluconate aldolase, EC 4.1.2.14
   2-Dehydro-3-deoxy-D-gluconate 6-phosphate -> Glyceraldehyde 3-phosphate + Pyruvate  (cytoplasm)

14. Glucose dehydrogenase (ubiquinone-8 as acceptor), periplasmatic
   D-glucose [periplasm] + Water [periplasm] + Ubiquinone-8 [cytoplasm] -> D-gluconate [periplasm] + proton [periplasm] + Ubiquinol-8 [cytoplasm]

15. gluconokinase, EC 2.7.1.12
   ATP + D-gluconate -> 6-Phospho-D-gluconate + ADP + proton  (cytoplasm)

16. ATP:Sedoheptulose 1-Phosphotransferase, EC 2.7.1.3
   Sedoheptulose + ATP <-> Sedoheptulose 1-phosphate + ADP + proton  (cytoplasm)
   Genes: WP_001939823.1

17. Phosphopentomutase, EC 5.4.2.-, 5.4.2.2, 5.4.2.7
   alpha-D-Ribose 1-phosphate <-> alpha-D-Ribose 5-phosphate  (cytoplasm)
   Genes: HMPREF1402_RS04135 or WP_001939181.1

18. Phosphoribosylpyrophosphate Synthetase, EC 2.7.6.1
   ATP + alpha-D-Ribose 5-phosphate <-> AMP + proton + 5-Phospho-alpha-D-ribose 1-diphosphate  (cytoplasm)
   Genes: WP_001895680.1 or HMPREF1402_RS07370

19. 2-Deoxy-D-Ribose 1-Phosphate 1, 5-Phosphomutase Ec:5.4.2.7
   2-Deoxy-D-ribose 1-phosphate <-> 2-deoxy-D-ribose 5-phosphate(2-)  (cytoplasm)
   Genes: HMPREF1402_RS04135 or WP_001939181.1

Genes: 1159030.3.258_2.peg, HMPREF1402_RS05550, 1159030.3.259_46.peg, WP_001939823.1, 1159030.3.260_31.peg, HMPREF1402_RS04135, WP_001939181.1, WP_001895680.1, HMPREF1402_RS07370, HMPREF1402_RS02880, WP_025453761.1, HMPREF1402_RS03030, 1159030.3.376_41.peg, WP_025453785.1, 1159030.3.866_42.peg